R Group Synthesis in Homo sapiens
Subsystem of Recon3_3 (opencobra/COBRA.papers), a genome-scale metabolic model of Homo sapiens. It holds 50 reactions.
The model file names no subsystems; reactions are grouped by the subsystem or pathway that their identifiers have in BiGG, VMH, KEGG or MetaCyc, so a group may be only a fragment of its pathway.

1. R Group Artificial Flux (C16:1) (ARTFR12)
   FADH2 [mitochondrion] + Palmitoleyl Coenzyme A [cytosol] => FAD [mitochondrion] + R Group 1 Coenzyme A [cytosol]

2. R Total Flux 3 Position (RTOT_3)
   R Group 1 Coenzyme A + R Group 2 Coenzyme A => 2 R Total 3 Coenzyme A  (cytosol)

3. R Group Coenzyme A Ligase (ARTCOAL3)
   H2O + R Total 3 Coenzyme A => H+ + CoA + R Total 3 Position  (cytosol)
   Note: HR fatty acid metabolism - R groups = acyl groups, Rtotal, Rtotal2, Rtotal3 correspond to three possible acyl groups added to glycerol Carbon stoichiometry normalized wrt C16 R1 - C16 groups R2 - essential FA + associated derivatives R3 - non-essential, dietary FA (C18) R4 - monounsaturated FA R5 -other (C26, C24) NJ

4. R Group to Palmitate Conversion (ARTPLM3)
   R Total 3 Coenzyme A => Palmitoyl Coenzyme A (N-C16:0 Coenzyme A)  (cytosol)
   Note: cytosolic conversion of pooled FA into palmitate (so subsequent transport into mit w/ FA oxidation can occur). Since Carbon stoichiometry normalized wrt C16 ratio between Rgroupcoa and pmtcoa is 1:1 HR fatty acid metabolism - R groups = acyl groups, Rtotal, Rtotal2, Rtotal3 correspond to three possible acyl groups added to glycerol R1 - C16 groups R2 - essential FA + associated derivatives R3 - non-essential, dietary FA (C18) R4 - monounsaturated FA R5 -other (C26, C24) NJ

5. R Group Artificial Flux (ARTFR11)
   Palmitoyl Coenzyme A (N-C16:0 Coenzyme A) => R Group 1 Coenzyme A  (cytosol)

6. R Total Flux (RTOT1)
   R Group 1 Coenzyme A => R Total Coenzyme A  (cytosol)
   Note: User defined, tissue specific fluxes that can be customized w/ various ratios of R1 through R5 NJ

7. R Group Coenzyme A Ligase (ARTCOAL1)
   H2O + R Total Coenzyme A => H+ + CoA + R Total  (cytosol)
   Note: HR fatty acid metabolism - R groups = acyl groups, Rtotal, Rtotal2, Rtotal3 correspond to three possible acyl groups added to glycerol Carbon stoichiometry normalized wrt C16 R1 - C16 groups R2 - essential FA + associated derivatives R3 - non-essential, dietary FA (C18) R4 - monounsaturated FA R5 -other (C26, C24) NJ

8. R Group to Palmitate Conversion (ARTPLM1)
   R Total Coenzyme A => Palmitoyl Coenzyme A (N-C16:0 Coenzyme A)  (cytosol)
   Note: cytosolic conversion of pooled FA into palmitate (so subsequent transport into mit w/ FA oxidation can occur). Since Carbon stoichiometry normalized wrt C16 ratio between Rgroupcoa and pmtcoa is 1:1 HR fatty acid metabolism - R groups = acyl groups, Rtotal, Rtotal2, Rtotal3 correspond to three possible acyl groups added to glycerol R1 - C16 groups R2 - essential FA + associated derivatives R3 - non-essential, dietary FA (C18) R4 - monounsaturated FA R5 -other (C26, C24) NJ

9. R Group Artificial Flux (ARTFR13)
   Myristoyl Coenzyme A => 0.875 R Group 1 Coenzyme A  (cytosol)

10. R Group Artificial Flux (C18:3, N-3) (ARTFR202)
   H+ [mitochondrion] + NADPH [mitochondrion] + 2 FADH2 [mitochondrion] + Alpha-Linolenoyl Coenzyme A [cytosol] => NADP+ [mitochondrion] + 2 FAD [mitochondrion] + 1.125 R Group 2 Coenzyme A [cytosol]

11. R Total Flux 2 Position (RTOT_2)
   R Group 2 Coenzyme A + R Group 4 Coenzyme A => 2 R Total 2 Coenzyme A  (cytosol)

12. R Group Coenzyme A Ligase (ARTCOAL2)
   H2O + R Total 2 Coenzyme A => H+ + CoA + R Total 2 Position  (cytosol)
   Note: HR fatty acid metabolism - R groups = acyl groups, Rtotal, Rtotal2, Rtotal3 correspond to three possible acyl groups added to glycerol Carbon stoichiometry normalized wrt C16 R1 - C16 groups R2 - essential FA + associated derivatives R3 - non-essential, dietary FA (C18) R4 - monounsaturated FA R5 -other (C26, C24) NJ

13. R Group to Palmitate Conversion (ARTPLM2)
   R Total 2 Coenzyme A => Palmitoyl Coenzyme A (N-C16:0 Coenzyme A)  (cytosol)
   Note: cytosolic conversion of pooled FA into palmitate (so subsequent transport into mit w/ FA oxidation can occur). Since Carbon stoichiometry normalized wrt C16 ratio between Rgroupcoa and pmtcoa is 1:1 HR fatty acid metabolism - R groups = acyl groups, Rtotal, Rtotal2, Rtotal3 correspond to three possible acyl groups added to glycerol R1 - C16 groups R2 - essential FA + associated derivatives R3 - non-essential, dietary FA (C18) R4 - monounsaturated FA R5 -other (C26, C24) NJ

14. R Total Flux (RTOT2)
   R Group 2 Coenzyme A => R Total Coenzyme A  (cytosol)
   Note: User defined, tissue specific fluxes that can be customized w/ various ratios of R1 through R5 NJ

15. R Group Artificial Flux (ARTFR203)
   H+ [mitochondrion] + NADPH [mitochondrion] + 2 FADH2 [mitochondrion] + Gamma-Linolenoyl Coenzyme A [cytosol] => NADP+ [mitochondrion] + 2 FAD [mitochondrion] + 1.125 R Group 2 Coenzyme A [cytosol]

16. R Group Artificial Flux (ARTFR204)
   2 H+ [mitochondrion] + 2 NADPH [mitochondrion] + 2 FADH2 [mitochondrion] + Stearidonoyl Coenzyme A [cytosol] => 2 NADP+ [mitochondrion] + 2 FAD [mitochondrion] + 1.125 R Group 2 Coenzyme A [cytosol]

17. R Group Artificial Flux (ARTFR205)
   H+ [mitochondrion] + NADPH [mitochondrion] + 2 FADH2 [mitochondrion] + Dihomo-Gamma-Linolenyl Coenzyme A [cytosol] => NADP+ [mitochondrion] + 2 FAD [mitochondrion] + 1.25 R Group 2 Coenzyme A [cytosol]

18. R Group Artificial Flux (ARTFR206)
   2 H+ [mitochondrion] + 2 NADPH [mitochondrion] + 2 FADH2 [mitochondrion] + Arachidonoyl Coenzyme A [cytosol] => 2 NADP+ [mitochondrion] + 2 FAD [mitochondrion] + 1.25 R Group 2 Coenzyme A [cytosol]

19. R Group Artificial Flux (ARTFR207)
   Arachidoyl Coenzyme A => 1.25 R Group 2 Coenzyme A  (cytosol)

20. R Group Artificial Flux (ARTFR208)
   2 H+ [mitochondrion] + 2 NADPH [mitochondrion] + 3 FADH2 [mitochondrion] + Eicosa-5,8,11,14,17-All-Cis-Pentaenoyl Coenzyme A [cytosol] => 2 NADP+ [mitochondrion] + 3 FAD [mitochondrion] + 1.25 R Group 2 Coenzyme A [cytosol]

21. R Group Artificial Flux (ARTFR209)
   2 H+ [mitochondrion] + 2 NADPH [mitochondrion] + 2 FADH2 [mitochondrion] + Adrenoyl Coenzyme A [cytosol] => 2 NADP+ [mitochondrion] + 2 FAD [mitochondrion] + 1.375 R Group 2 Coenzyme A [cytosol]

22. R Group Artificial Flux (ARTFR210)
   H+ [mitochondrion] + NADPH [mitochondrion] + FADH2 [mitochondrion] + Linoleic Coenzyme A [cytosol] => NADP+ [mitochondrion] + FAD [mitochondrion] + 1.125 R Group 2 Coenzyme A [cytosol]

23. R Group Artificial Flux (ARTFR211)
   2 H+ [mitochondrion] + 2 NADPH [mitochondrion] + 3 FADH2 [mitochondrion] + Docosa-7,10,13,16,19-All-Cis-Pentaenoyl Coenzyme A [cytosol] => 2 NADP+ [mitochondrion] + 3 FAD [mitochondrion] + 1.375 R Group 2 Coenzyme A [cytosol]

24. R Group Artificial Flux (ARTFR212)
   2 H+ [mitochondrion] + 2 NADPH [mitochondrion] + 3 FADH2 [mitochondrion] + (4Z,7Z,10Z,13Z,16Z)-Docosapentaenoyl Coenzyme A [cytosol] => 2 NADP+ [mitochondrion] + 3 FAD [mitochondrion] + 1.375 R Group 2 Coenzyme A [cytosol]

25. R Group Artificial Flux (ARTFR213)
   3 H+ [mitochondrion] + 3 NADPH [mitochondrion] + 3 FADH2 [mitochondrion] + Cervonyl Coenzyme A [cytosol] => 3 NADP+ [mitochondrion] + 3 FAD [mitochondrion] + 1.375 R Group 2 Coenzyme A [cytosol]

26. R Group Artificial Flux (ARTFR31)
   Stearoyl Coenzyme A (N-C18:0 Coenzyme A) => 1.125 R Group 3 Coenzyme A  (cytosol)

27. R Total Flux (RTOT3)
   R Group 3 Coenzyme A => R Total Coenzyme A  (cytosol)
   Note: User defined, tissue specific fluxes that can be customized w/ various ratios of R1 through R5 NJ

28. R Group Artificial Flux (ARTFR32)
   FADH2 [mitochondrion] + Octadecenoyl Coenzyme A (N-C18:1 Coenzyme A) [cytosol] => FAD [mitochondrion] + 1.125 R Group 3 Coenzyme A [cytosol]

29. R Group Artificial Flux (ARTFR33)
   FADH2 [mitochondrion] + 11-Octadecenoyl Coenzyme A [cytosol] => FAD [mitochondrion] + 1.125 R Group 3 Coenzyme A [cytosol]

30. R Group Artificial Flux (ARTFR34)
   2 FADH2 [mitochondrion] + (6Z,9Z)-Octadecadienoyl Coenzyme A [cytosol] => 2 FAD [mitochondrion] + 1.125 R Group 3 Coenzyme A [cytosol]

31. R Group Artificial Flux (ARTFR41)
   FADH2 [mitochondrion] + Palmitoleyl Coenzyme A [cytosol] => FAD [mitochondrion] + R Group 4 Coenzyme A [cytosol]

32. R Total Flux (RTOT4)
   R Group 4 Coenzyme A => R Total Coenzyme A  (cytosol)
   Note: User defined, tissue specific fluxes that can be customized w/ various ratios of R1 through R5 NJ

33. R Group Artificial Flux (ARTFR42)
   FADH2 [mitochondrion] + Octadecenoyl Coenzyme A (N-C18:1 Coenzyme A) [cytosol] => FAD [mitochondrion] + 1.125 R Group 4 Coenzyme A [cytosol]

34. R Group Artificial Flux (ARTFR43)
   FADH2 [mitochondrion] + 11-Octadecenoyl Coenzyme A [cytosol] => FAD [mitochondrion] + 1.125 R Group 4 Coenzyme A [cytosol]

35. R Group Artificial Flux (ARTFR44)
   2 FADH2 [mitochondrion] + (6Z,9Z)-Octadecadienoyl Coenzyme A [cytosol] => 2 FAD [mitochondrion] + 1.125 R Group 4 Coenzyme A [cytosol]

36. R Group Artificial Flux (ARTFR45)
   FADH2 [mitochondrion] + Cis-15-Tetracosenoyl Coenzyme A [cytosol] => FAD [mitochondrion] + 1.5 R Group 4 Coenzyme A [cytosol]

37. R Group Artificial Flux (ARTFR46)
   FADH2 [mitochondrion] + (2E)-Octadecenoyl Coenzyme A [cytosol] => FAD [mitochondrion] + 1.125 R Group 4 Coenzyme A [cytosol]

38. R Group Artificial Flux (ARTFR51)
   Tetracosanoyl Coenzyme A => 1.5 R Group 5 Coenzyme A  (cytosol)

39. R Total Flux (RTOT5)
   R Group 5 Coenzyme A => R Total Coenzyme A  (cytosol)
   Note: User defined, tissue specific fluxes that can be customized w/ various ratios of R1 through R5 NJ

40. R Group Artificial Flux (ARTFR52)
   Hexacosanoyl Coenzyme A => 1.625 R Group 5 Coenzyme A  (cytosol)

41. R Group Artificial Flux (ARTFR53)
   2 H+ [mitochondrion] + 2 NADPH [mitochondrion] + 2 FADH2 [mitochondrion] + (8Z,11Z,14Z,17Z)-Eicosatetraenoyl Coenzyme A [cytosol] => 2 NADP+ [mitochondrion] + 2 FAD [mitochondrion] + 1.25 R Group 5 Coenzyme A [cytosol]

42. R Group Artificial Flux (ARTFR54)
   2 H+ [mitochondrion] + 2 NADPH [mitochondrion] + 3 FADH2 [mitochondrion] + Tetracosa-6,9,12,15,18-All-Cis-Pentaenoyl Coenzyme A [cytosol] => 2 NADP+ [mitochondrion] + 3 FAD [mitochondrion] + 1.5 R Group 5 Coenzyme A [cytosol]

43. R Group Artificial Flux (ARTFR55)
   2 H+ [mitochondrion] + 2 NADPH [mitochondrion] + 3 FADH2 [mitochondrion] + (9Z,12Z,15Z,18Z,21Z)-Tetracosapentaenoyl Coenzyme A [cytosol] => 2 NADP+ [mitochondrion] + 3 FAD [mitochondrion] + 1.5 R Group 5 Coenzyme A [cytosol]

44. R Group Artificial Flux (ARTFR56)
   2 H+ [mitochondrion] + 2 NADPH [mitochondrion] + 2 FADH2 [mitochondrion] + (9Z,12Z,15Z,18Z)-Tetracosatetraenoyl Coenzyme A [cytosol] => 2 NADP+ [mitochondrion] + 2 FAD [mitochondrion] + 1.5 R Group 5 Coenzyme A [cytosol]

45. R Group Artificial Flux (ARTFR57)
   3 H+ [mitochondrion] + 3 NADPH [mitochondrion] + 3 FADH2 [mitochondrion] + Tetracosa-6,9,12,15,18,21-All-Cis-Hexaenoyl Coenzyme A [cytosol] => 3 NADP+ [mitochondrion] + 3 FAD [mitochondrion] + 1.5 R Group 5 Coenzyme A [cytosol]

46. R Group Artificial Flux (ARTFR61)
   FADH2 [mitochondrion] + Trans-Hexadec-2-Enoyl Coenzyme A [cytosol] => FAD [mitochondrion] + R Group 6 Coenzyme A [cytosol]

47. R Total Flux (RTOT6)
   R Group 6 Coenzyme A => R Total Coenzyme A  (cytosol)
   Note: User defined, tissue specific fluxes that can be customized w/ various ratios of R1 through R6 NJ

48. R Group to Palmitate Conversion (ARTPLM1m)
   R Total Coenzyme A => Palmitoyl Coenzyme A (N-C16:0 Coenzyme A)  (mitochondrion)
   Note: cytosolic conversion of pooled FA into palmitate (so subsequent transport into mit w/ FA oxidation can occur). Since Carbon stoichiometry normalized wrt C16 ratio between Rgroupcoa and pmtcoa is 1:1 HR fatty acid metabolism - R groups = acyl groups, Rtotal, Rtotal2, Rtotal3 correspond to three possible acyl groups added to glycerol R1 - C16 groups R2 - essential FA + associated derivatives R3 - non-essential, dietary FA (C18) R4 - monounsaturated FA R5 -other (C26, C24) NJ

49. R Group to Palmitate Conversion (ARTPLM2m)
   R Total 2 Coenzyme A => Palmitoyl Coenzyme A (N-C16:0 Coenzyme A)  (mitochondrion)
   Note: cytosolic conversion of pooled FA into palmitate (so subsequent transport into mit w/ FA oxidation can occur). Since Carbon stoichiometry normalized wrt C16 ratio between Rgroupcoa and pmtcoa is 1:1 HR fatty acid metabolism - R groups = acyl groups, Rtotal, Rtotal2, Rtotal3 correspond to three possible acyl groups added to glycerol R1 - C16 groups R2 - essential FA + associated derivatives R3 - non-essential, dietary FA (C18) R4 - monounsaturated FA R5 -other (C26, C24) NJ

50. R Group to Palmitate Conversion (ARTPLM3m)
   R Total 3 Coenzyme A => Palmitoyl Coenzyme A (N-C16:0 Coenzyme A)  (mitochondrion)
   Note: cytosolic conversion of pooled FA into palmitate (so subsequent transport into mit w/ FA oxidation can occur). Since Carbon stoichiometry normalized wrt C16 ratio between Rgroupcoa and pmtcoa is 1:1 HR fatty acid metabolism - R groups = acyl groups, Rtotal, Rtotal2, Rtotal3 correspond to three possible acyl groups added to glycerol R1 - C16 groups R2 - essential FA + associated derivatives R3 - non-essential, dietary FA (C18) R4 - monounsaturated FA R5 -other (C26, C24) NJ